One subsystem of EMBL GEMs Agrobacterium rhizogenes OK036, a genome-scale metabolic model of Agrobacterium rhizogenes OK036: 3 reactions and 2 genes.
The model file names no subsystems; reactions are grouped by the subsystem or pathway that their identifiers have in BiGG, VMH, KEGG or MetaCyc, so a group may be only a fragment of its pathway.

1. L-2,3,4,5-tetrahydrodipicolinate N2-acetyltransferase, EC 2.3.1.89
   Acetyl-CoA + H2O + 2,3,4,5-Tetrahydrodipicolinate => Coenzyme A + N-Acetyl-L-2-amino-6-oxopimelate  (cytosol)
   Genes: WP_034484383.1

2. E N-acetyl-L,L-diaminopimelate aminotransferase, EC 2.6.1.-
   L-Glutamate + N-Acetyl-L-2-amino-6-oxopimelate <=> 2-Oxoglutarate + N6-Acetyl-LL-2,6-diaminoheptanedioate  (cytosol)
   Genes: WP_034488762.1

3. N-acetyl-L,L-diaminopimelate deacetylase, EC 3.5.1.47
   H2O + N6-Acetyl-LL-2,6-diaminoheptanedioate <=> LL-2,6-Diaminoheptanedioate + Acetate  (cytosol)

Subsystem: Lysine biosynthesis